A KEGG organism pathway
Organism: Microbacterium sp. SGAir0570 (Prokaryotes > Bacteria > Actinomycetota > Microbacterium)
Derived from the reference map by orthology, which does not show that the pathway is active here.

## Reactions
  7-Methyl-3-oxo-6-octenoyl-CoA => 5-Methylhex-4-enoyl-CoA. 7-Methyl-3-oxo-6-octenoyl-CoA + CoA <=> 5-Methylhex-4-enoyl-CoA + Acetyl-CoA (R08091, EC 2.3.1.16). Catalysed by acetyl-CoA acyltransferase: C1N74_06645.
  (2E)-5-Methylhexa-2,4-dienoyl-CoA => 3-Hydroxy-5-methylhex-4-enoyl-CoA. (2E)-5-Methylhexa-2,4-dienoyl-CoA + H2O <=> 3-Hydroxy-5-methylhex-4-enoyl-CoA (R08093, EC 4.2.1.17). Catalysed by enoyl-CoA hydratase: C1N74_02385.
  5-Methyl-3-oxo-4-hexenoyl-CoA => 3-Methylcrotonyl-CoA. 5-Methyl-3-oxo-4-hexenoyl-CoA + CoA <=> 3-Methylcrotonyl-CoA + Acetyl-CoA (R08095, EC 2.3.1.16). Catalysed by acetyl-CoA acyltransferase: C1N74_06645.
  cis-2-Methyl-5-isopropylhexa-2,5-dienoyl-CoA => 3-Hydroxy-2,6-dimethyl-5-methylene-heptanoyl-CoA. cis-2-Methyl-5-isopropylhexa-2,5-dienoyl-CoA + H2O <=> 3-Hydroxy-2,6-dimethyl-5-methylene-heptanoyl-CoA (R06411, EC 4.2.1.17). Catalysed by enoyl-CoA hydratase: C1N74_02385.
  trans-2-Methyl-5-isopropylhexa-2,5-dienoyl-CoA => 3-Hydroxy-2,6-dimethyl-5-methylene-heptanoyl-CoA. trans-2-Methyl-5-isopropylhexa-2,5-dienoyl-CoA + H2O <=> 3-Hydroxy-2,6-dimethyl-5-methylene-heptanoyl-CoA (R06412, EC 4.2.1.17). Catalysed by enoyl-CoA hydratase: C1N74_02385.
  Links (R)-(+)-Citronellal and Citronellate. (R)-(+)-Citronellal + NAD+ + H2O <=> Citronellate + NADH + H+ (R08087, EC 1.2.1.-). Catalysed by citronellol/citronellal dehydrogenase: C1N74_02225.
  Links (S)-(-)-Citronellal and Citronellate. (S)-(-)-Citronellal + NAD+ + H2O <=> Citronellate + NADH + H+ (R08096, EC 1.2.1.-). Catalysed by citronellol/citronellal dehydrogenase: C1N74_02225.
  Links beta-Citronellol and (R)-(+)-Citronellal. beta-Citronellol + NAD+ <=> (R)-(+)-Citronellal + NADH + H+ (R10125, EC 1.1.1.-). Catalysed by citronellol/citronellal dehydrogenase: C1N74_02225.
  Links (-)-Citronellol and (S)-(-)-Citronellal. (-)-Citronellol + NAD+ <=> (S)-(-)-Citronellal + NADH + H+ (R10126, EC 1.1.1.-). Catalysed by citronellol/citronellal dehydrogenase: C1N74_02225.

This pathway is Pinene, camphor and geraniol degradation - Microbacterium sp. SGAir0570.
KEGG pathway mics00907
Class: Metabolism > Metabolism of terpenoids and polyketides
